Lactobacillus backii strain TMW 1.1992 (Tjmoutinho/Lactobacillus): Fructose and mannose metabolism
Organism: Loigolactobacillus backii
8 reactions and 7 genes.
The model file names no subsystems; reactions are grouped by the subsystem or pathway that their identifiers have in BiGG, VMH, KEGG or MetaCyc, so a group may be only a fragment of its pathway.

1. D-sorbitol-6-phosphate:NAD 2-oxidoreductase, EC 1.1.1.140
   NAD + Sorbitol 6-phosphate ⇌ NADH + H+ + D-fructose-6-phosphate  (cytosol)
   Genes: 375175_._22_._peg_._2024 or 375175_._22_._peg_._2024

2. ATP:6-deoxy-L-galactose 1-phosphotransferase, EC 2.7.1.52
   ATP + L-Fucose ⇌ ADP + H+ + L-Fucose 1-phosphate  (cytosol)
   Genes: 375175_._22_._peg_._741

3. ATP:D-fructose 1-phosphotransferase, EC 2.7.1.3
   ATP + D-Fructose ⇌ ADP + H+ + D-fructose-1-phosphate  (cytosol)
   Genes: 375175_._22_._peg_._1659

4. ATP:D-fructose-1-phosphate 6-phosphotransferase, EC 2.7.1.56
   ATP + D-fructose-1-phosphate ⇌ ADP + H+ + D-fructose-1,6-bisphosphate  (cytosol)
   Genes: 375175_._22_._peg_._741

5. D-Fructose 1-phosphate D-glyceraldehyde-3-phosphate-lyase, EC 4.1.2.13
   D-fructose-1-phosphate ⇌ Glycerone-phosphate + D-Glyceraldehyde  (cytosol)
   Genes: 375175_._22_._peg_._579

6. L-Rhamnulose-1-phosphate lactaldehyde-lyase, EC 4.1.2.19
   L-Rhamnulose 1-phosphate ⇌ Glycerone-phosphate + L-Lactaldehyde  (cytosol)
   Genes: 375175_._22_._peg_._1747

7. ATP:D-glyceraldehyde 3-phosphotransferase, EC 2.7.1.28
   ATP + D-Glyceraldehyde ⇌ ADP + H+ + Glyceraldehyde3-phosphate  (cytosol)
   Genes: 375175_._22_._peg_._2286

8. D-Mannose 6-phosphate 1,6-phosphomutase, EC 5.4.2.8
   D-mannose-6-phosphate ⇌ D-Mannose1-phosphate  (cytosol)
   Genes: 375175_._22_._peg_._489

Genes: 375175_._22_._peg_._2286, 375175_._22_._peg_._741, 375175_._22_._peg_._2024, 375175_._22_._peg_._1659, 375175_._22_._peg_._579, 375175_._22_._peg_._1747, 375175_._22_._peg_._489